One subsystem of EMBL GEMs Nosocomiicoccus massiliensis NP2, a genome-scale metabolic model of Nosocomiicoccus massiliensis NP2: 21 reactions and 18 genes.
The model file names no subsystems; reactions are grouped by the subsystem or pathway that their identifiers have in BiGG, VMH, KEGG or MetaCyc, so a group may be only a fragment of its pathway.

1. Adenylosuccinate synthase, EC 6.3.4.4
   L-Aspartate + GTP + IMP -> N6-(1,2-Dicarboxyethyl)-AMP + GDP + 2 H+ + Phosphate  (cytosol)
   Genes: WP_040928967.1

2. Adenylsuccinate lyase, EC 4.3.2.2
   N6-(1,2-Dicarboxyethyl)-AMP <-> AMP + Fumarate  (cytosol)
   Genes: WP_040928991.1

3. Adenylosuccinate lyase, EC 4.3.2.2
   (S)-2-[5-Amino-1-(5-phospho-D-ribosyl)imidazole-4-carboxamido]succinate <-> 5-Amino-1-(5-Phospho-D-ribosyl)imidazole-4-carboxamide + Fumarate  (cytosol)
   Genes: WP_040928991.1

4. Phosphoribosylaminoimidazolecarboxamide formyltransferase, EC 2.1.2.3
   10-Formyltetrahydrofolate + 5-Amino-1-(5-Phospho-D-ribosyl)imidazole-4-carboxamide <-> 5-Formamido-1-(5-phospho-D-ribosyl)imidazole-4-carboxamide + 5,6,7,8-Tetrahydrofolate  (cytosol)
   Genes: WP_040929532.1

5. IMP cyclohydrolase, EC 3.5.4.10
   H2O + IMP <-> 5-Formamido-1-(5-phospho-D-ribosyl)imidazole-4-carboxamide  (cytosol)
   Genes: WP_040929532.1

6. Phosphoribosylglycinamide formyltransferase, EC 2.1.2.2
   10-Formyltetrahydrofolate + N1-(5-Phospho-D-ribosyl)glycinamide <-> N2-Formyl-N1-(5-phospho-D-ribosyl)glycinamide + H+ + 5,6,7,8-Tetrahydrofolate  (cytosol)
   Genes: WP_040929533.1

7. Phosphoribosylformylglycinamidine synthase, EC 6.3.5.3
   ATP + N2-Formyl-N1-(5-phospho-D-ribosyl)glycinamide + L-Glutamine + H2O -> ADP + 2-(Formamido)-N1-(5-phospho-D-ribosyl)acetamidine + L-Glutamate + H+ + Phosphate  (cytosol)

8. Phosphoribosylaminoimidazole synthase, EC 6.3.3.1
   ATP + 2-(Formamido)-N1-(5-phospho-D-ribosyl)acetamidine -> ADP + 5-amino-1-(5-phospho-D-ribosyl)imidazole + 2 H+ + Phosphate  (cytosol)
   Genes: WP_040929534.1

9. Phosphoribosylaminoimidazole carboxylase, EC 6.3.4.18
   5-amino-1-(5-phospho-D-ribosyl)imidazole + ATP + Bicarbonate -> 5-phosphoribosyl-5-carboxyaminoimidazole + ADP + H+ + Phosphate  (cytosol)
   Genes: WP_040929537.1

10. Phosphoribosylaminoimidazole carboxylase (mutase rxn), EC 5.4.99.18
   5-amino-1-(5-phospho-D-ribosyl)imidazole-4-carboxylate <-> 5-phosphoribosyl-5-carboxyaminoimidazole  (cytosol)
   Genes: WP_040929546.1

11. Aspartate carbamoyltransferase, EC 2.1.3.2
   L-Aspartate + Carbamoyl phosphate -> N-Carbamoyl-L-aspartate + H+ + Phosphate  (cytosol)
   Genes: WP_040929228.1

12. Dihydroorotase, EC 3.5.2.3
   (S)-Dihydroorotate + H2O <-> N-Carbamoyl-L-aspartate + H+  (cytosol)
   Genes: WP_052327345.1

13. CTP synthase (glutamine), EC 6.3.4.2
   ATP + L-Glutamine + H2O + UTP -> ADP + CTP + L-Glutamate + 2 H+ + Phosphate  (cytosol)

14. Dihydoorotic acid dehydrogenase  irreversible, EC 1.3.99.11
   (S)-Dihydroorotate + O2 -> Hydrogen peroxide + Orotate  (cytosol)
   Genes: WP_040929226.1 and WP_040929227.1

15. Orotate phosphoribosyltransferase, EC 2.4.2.10
   Orotidine 5'-phosphate + Diphosphate <-> Orotate + 5-Phospho-alpha-D-ribose 1-diphosphate  (cytosol)
   Genes: WP_040929224.1

16. Glutamine phosphoribosyldiphosphate amidotransferase, EC 2.4.2.14
   L-Glutamine + H2O + 5-Phospho-alpha-D-ribose 1-diphosphate -> L-Glutamate + Diphosphate + 5-Phospho-beta-D-ribosylamine  (cytosol)
   Genes: WP_040929535.1

17. Phosphoribosylglycinamide synthase, EC 6.3.4.13
   ATP + Glycine + 5-Phospho-beta-D-ribosylamine <-> ADP + N1-(5-Phospho-D-ribosyl)glycinamide + H+ + Phosphate  (cytosol)
   Genes: WP_040929531.1

18. IMP dehydrogenase, EC 1.1.1.205
   H2O + IMP + Nicotinamide adenine dinucleotide -> H+ + Nicotinamide adenine dinucleotide - reduced + Xanthosine 5'-phosphate  (cytosol)
   Genes: WP_040928924.1

19. GMP synthase, EC 6.3.5.2
   ATP + L-Glutamine + H2O + Xanthosine 5'-phosphate -> AMP + L-Glutamate + GMP + 2 H+ + Diphosphate  (cytosol)
   Genes: WP_040928923.1

20. Orotidine-5'-phosphate decarboxylase, EC 4.1.1.23
   H+ + Orotidine 5'-phosphate -> CO2 + UMP  (cytosol)
   Genes: WP_040929225.1

21. Phosphoribosylaminoimidazolesuccinocarboxamide synthase, EC 6.3.2.6
   5-amino-1-(5-phospho-D-ribosyl)imidazole-4-carboxylate + L-Aspartate + ATP -> (S)-2-[5-Amino-1-(5-phospho-D-ribosyl)imidazole-4-carboxamido]succinate + ADP + H+ + Phosphate  (cytosol)
   Genes: WP_040928727.1

Subsystem: Purine and Pyrimidine Biosynthesis